One subsystem of AGORA2 Streptococcus agalactiae CCUG 29782, a genome-scale metabolic model of Streptococcus agalactiae CCUG 29782, version 2.01: 7 reactions and 11 genes.

reaction | equation | compartment | EC | gene rule | PMID
Aminobutyraldehyde Dehydrogenase | 4-Aminobutanal + Water + Nicotinamide adenine dinucleotide -> 4-Aminobutanoate + 2 proton + Nicotinamide adenine dinucleotide - reduced | cytosol | 1.2.1.-, 1.2.1.19, 1.2.1.3 | WP_000323650.1 or (WP_000542446.1 or SAG0056_RS0110290) | -
4-Aminobutyraldehyde:nad[c]+ oxidoreductase | 4-Aminobutanal + Water + Nicotinamide adenine dinucleotide phosphate <-> 4-Aminobutanoate + 2 proton + Nicotinamide adenine dinucleotide phosphate - reduced | cytosol | 1.2.1.3 | WP_000323650.1 | -
beta-Alanyl-CoA cmmonia-lyase | beta-Alanyl-CoA <-> proton + Ammonium + acryloyl-CoA(4-) | cytosol | - | SAG0056_RS0102350 or WP_000164575.1 | -
beta-Alanyl-N(pai)-methyl-L-histidine hydrolase | Anserine + Water <-> 3-Methylhistidine + beta-alanine | cytosol | - | SAG0056_RS0101735 | -
N-(D-1-carboxyethyl)-beta-alanine:NAD+ oxidoreductase(beta-alanine-forming) | beta-Alanopine + Water + Nicotinamide adenine dinucleotide <-> beta-alanine + proton + Nicotinamide adenine dinucleotide - reduced + Pyruvate | cytosol | - | QOR44_RS06445 [WP_000166043.1] or SAG0056_RS0102945 or WP_000358398.1 | -
N-Acetyl-beta-alanine amidohydrolase | Water + N-Acetyl-beta-alanine <-> Acetate + beta-alanine | cytosol | - | SAG0056_RS0106445 or nagA [WP_000170470.1] | -
Beta-Aminopropion Aldehyde:NAD+ Oxidoreductase | beta-Aminopropion aldehyde + Water + Nicotinamide adenine dinucleotide -> beta-alanine + 2 proton + Nicotinamide adenine dinucleotide - reduced | cytosol | - | WP_000323650.1 | -

Subsystem: Beta-alanine metabolism